One subsystem of The Consensus Genome-Scale Metabolic Model of Yeast (hongzhonglu/digital_cell_course), a genome-scale metabolic model of Saccharomyces cerevisiae S288C: 30 reactions and 2 genes.

reaction | equation | compartment | EC | gene rule | PMID
ADP/ATP transporter | ADP [peroxisome] + ATP [cytoplasm] + H+ [peroxisome] => ADP [cytoplasm] + ATP [peroxisome] + H+ [cytoplasm] | several | - | ANT1 [YPR128C] | -
AMP/ATP transporter | AMP [peroxisome] + ATP [cytoplasm] + H+ [peroxisome] => AMP [cytoplasm] + ATP [peroxisome] + H+ [cytoplasm] | several | - | ANT1 [YPR128C] | -
4-hydroxy-2-oxoglutarate transport | 4-hydroxy-2-oxoglutarate [cytoplasm] <=> 4-hydroxy-2-oxoglutarate [peroxisome] | several | - | - | -
acetylcarnitine transport | O-acetylcarnitine [peroxisome] => O-acetylcarnitine [cytoplasm] | several | - | - | -
AKG transporter, peroxisome | 2-oxoglutarate [cytoplasm] <=> 2-oxoglutarate [peroxisome] | several | - | - | -
aspartate-glutamate transporter | L-aspartate [cytoplasm] + L-glutamate [peroxisome] <=> L-aspartate [peroxisome] + L-glutamate [cytoplasm] | several | - | - | -
carnitine transport | (R)-carnitine [cytoplasm] => (R)-carnitine [peroxisome] | several | - | - | -
carnitine-acetylcarnitine carrier | (R)-carnitine [cytoplasm] + O-acetylcarnitine [peroxisome] => (R)-carnitine [peroxisome] + O-acetylcarnitine [cytoplasm] | several | - | - | -
CO2 transport | CO2 [cytoplasm] <=> CO2 [peroxisome] | several | - | - | -
coenzyme A transport | CoA [peroxisome] <=> CoA [cytoplasm] | several | - | - | -
diphosphate transport | diphosphate [cytoplasm] <=> diphosphate [peroxisome] | several | - | - | -
fatty acid transport | decanoate [cytoplasm] <=> decanoate [peroxisome] | several | - | FAT1 [YBR041W] | -
fatty acid transport | palmitoleate [cytoplasm] <=> palmitoleate [peroxisome] | several | - | FAT1 [YBR041W] | -
fatty acid transport | octanoate [cytoplasm] <=> octanoate [peroxisome] | several | - | - | -
glyoxylate transport | glyoxylate [cytoplasm] <=> glyoxylate [peroxisome] | several | - | - | -
H+ diffusion | H+ [cytoplasm] <=> H+ [peroxisome] | several | - | - | -
L-erythro-4-hydroxyglutamate transport | erythro-4-hydroxy-L-glutamic acid [cytoplasm] <=> erythro-4-hydroxy-L-glutamic acid [peroxisome] | several | - | - | -
NMN transport | NMN [cytoplasm] <=> NMN [peroxisome] | several | - | - | -
O2 transport | oxygen [cytoplasm] <=> oxygen [peroxisome] | several | - | - | -
oxidized thioredoxin transport | TRX1 disulphide [cytoplasm] <=> TRX1 disulphide [peroxisome] | several | - | - | -
reduced thioredoxin transport | TRX1 [cytoplasm] <=> TRX1 [peroxisome] | several | - | - | -
tyrosine transport | L-tyrosine [cytoplasm] <=> L-tyrosine [peroxisome] | several | - | - | -
water diffusion | H2O [cytoplasm] <=> H2O [peroxisome] | several | - | - | -
butyrate (n-C4:0) transport, cytoplasm-peroxisome | butyrate [cytoplasm] <=> butyrate [peroxisome] | several | - | - | -
hexanoate (n-C6:0) transport, cytoplasm-peroxisome | hexanoate [cytoplasm] <=> hexanoate [peroxisome] | several | - | - | -
3-(4-hydroxyphenyl)pyruvate transport | 3-(4-hydroxyphenyl)pyruvate [cytoplasm] + H+ [cytoplasm] <=> 3-(4-hydroxyphenyl)pyruvate [peroxisome] + H+ [peroxisome] | several | - | - | -
propionate transport, cytosol | propionate [peroxisome] <=> propionate [cytoplasm] | several | - | - | -
citrate/isocitrate antiport | citrate [cytoplasm] + isocitrate [peroxisome] <=> citrate [peroxisome] + isocitrate [cytoplasm] | several | - | - | -
citrate/malate antiport | (S)-malate [cytoplasm] + citrate [peroxisome] <=> (S)-malate [peroxisome] + citrate [cytoplasm] | several | - | - | -
malate/oxaloacetate shuttle | (S)-malate [peroxisome] + oxaloacetate [cytoplasm] <=> (S)-malate [cytoplasm] + oxaloacetate [peroxisome] | several | - | - | -

Genes: ANT1, FAT1

Subsystem: Transport [c, p]